Path2Models BMID000000141584: Fatty acid biosynthesis
Organism: Bacillus thuringiensis subsp. finitimus (strain YBT-020)
43 reactions and 24 genes.
The model assigns no subsystems; reactions are grouped by the KEGG pathway of their KEGG reaction, so a group may be only a fragment of its pathway. Arrows are two-way because the pipeline did not curate directions.

- H(+) + NADH(2-) + (2E)-Octadecenoyl-[acp] <-> Octadecanoyl-[acyl-carrier protein] + NAD(+) in the intracellular. R07765 (EC 1.3.1.93), encoded by YBT020_06755.
- H(+) + NADH(2-) + trans-Hexadec-2-enoyl-[acp] <-> NAD(+) + palmitoyl-[acyl-carrier protein] in the intracellular. Hexadecanoyl-[acyl-carrier protein]:malonyl-CoA C-acyltransferase(decarboxylating, oxoacyl- and enoyl-reducing) (EC 1.3.1.9, 2.3.1.86), encoded by YBT020_06755.
- CO(2) + 3-Oxostearoyl-[acp] + holo-[acyl-carrier protein] <-> carboxyacetyl-[acyl-carrier protein] + palmitoyl-[acyl-carrier protein] in the intracellular. R07762 (EC 2.3.1.179, 2.3.1.199, 2.3.1.41), encoded by YBT020_06550.
- H(+) + trans-Hexadec-2-enoyl-[acp] + NADPH <-> NADP(+) + palmitoyl-[acyl-carrier protein] in the intracellular. Hexadecanoyl-[acyl-carrier protein:malonyl-CoA C-acyltransferase(decarboxylating, oxoacyl- and enoyl-reducing and thioester-hydrolysing) (EC 1.3.1.10, 2.3.1.85), encoded by YBT020_06755.
- H(+) + 3-Oxostearoyl-[acp] + NADPH <-> 3-Hydroxyoctadecanoyl-[acp] + NADP(+) in the intracellular. R07763 (EC 1.1.1.100), encoded by YBT020_00860 or YBT020_10215 or YBT020_16420 or YBT020_17410 or YBT020_18560 or YBT020_18900 or YBT020_22750.
- H2O + (2E)-Octadecenoyl-[acp] <-> 3-Hydroxyoctadecanoyl-[acp] in the intracellular. R07764 (EC 4.2.1.134), encoded by YBT020_14490 or YBT020_26320.
- H(+) + 3-oxopalmitoyl-[acyl-carrier protein] + NADPH <-> (3R)-3-Hydroxypalmitoyl-[acyl-carrier protein] + NADP(+) in the intracellular. (3R)-3-Hydroxypalmitoyl-[acyl-carrier-protein]:NADP+ oxidoreductase (EC 1.1.1.100, 2.3.1.85, 2.3.1.86), encoded by YBT020_00860 or YBT020_10215 or YBT020_16420 or YBT020_17410 or YBT020_18560 or YBT020_18900 or YBT020_22750.
- H2O + trans-Hexadec-2-enoyl-[acp] <-> (3R)-3-Hydroxypalmitoyl-[acyl-carrier protein] in the intracellular. (3R)-3-Hydroxypalmitoyl-[acyl-carrier-protein] hydro-lyase (EC 2.3.1.85, 2.3.1.86, 4.2.1.59, 4.2.1.61), encoded by YBT020_14490 or YBT020_26320.
- H(+) + 3-Oxotetradecanoyl-[acp] + NADPH <-> (3R)-3-Hydroxytetradecanoyl-[acyl-carrier protein] + NADP(+) in the intracellular. (3R)-3-Hydroxytetradecanoyl-[acyl-carrier-protein]:NADP+ oxidoreductase (EC 1.1.1.100, 2.3.1.85, 2.3.1.86), encoded by YBT020_00860 or YBT020_10215 or YBT020_16420 or YBT020_17410 or YBT020_18560 or YBT020_18900 or YBT020_22750.
- H2O + trans-Tetradec-2-enoyl-[acp] <-> (3R)-3-Hydroxytetradecanoyl-[acyl-carrier protein] in the intracellular. (3R)-3-Hydroxypalmitoyl-[acyl-carrier-protein] hydro-lyase (EC 2.3.1.85, 2.3.1.86, 4.2.1.59, 4.2.1.61), encoded by YBT020_14490 or YBT020_26320.
- H(+) + 3-Oxododecanoyl-[acp] + NADPH <-> (R)-3-Hydroxydodecanoyl-[acp] + NADP(+) in the intracellular. (3R)-3-Hydroxydodecanoyl-[acyl-carrier-protein]:NADP+ oxidoreductase (EC 1.1.1.100, 2.3.1.85, 2.3.1.86), encoded by YBT020_00860 or YBT020_10215 or YBT020_16420 or YBT020_17410 or YBT020_18560 or YBT020_18900 or YBT020_22750.
- H2O + trans-Dodec-2-enoyl-[acp] <-> (R)-3-Hydroxydodecanoyl-[acp] in the intracellular. (3R)-3-Hydroxybutanoyl-[acyl-carrier-protein] hydro-lyase (EC 2.3.1.85, 2.3.1.86, 4.2.1.58, 4.2.1.59, 4.2.1.60, 4.2.1.61), encoded by YBT020_14490 or YBT020_26320.
- H(+) + 3-Oxodecanoyl-[acp] + NADPH <-> (3R)-3-Hydroxydecanoyl-[acyl-carrier protein] + NADP(+) in the intracellular. (3R)-3-Hydroxydecanoyl-[acyl-carrier-protein]:NADP+ oxidoreductase (EC 1.1.1.100, 2.3.1.85, 2.3.1.86), encoded by YBT020_00860 or YBT020_10215 or YBT020_16420 or YBT020_17410 or YBT020_18560 or YBT020_18900 or YBT020_22750.
- H2O + trans-Dec-2-enoyl-[acp] <-> (3R)-3-Hydroxydecanoyl-[acyl-carrier protein] in the intracellular. (3R)-3-Hydroxybutanoyl-[acyl-carrier-protein] hydro-lyase (EC 2.3.1.85, 2.3.1.86, 4.2.1.58, 4.2.1.59, 4.2.1.60, 4.2.1.61), encoded by YBT020_14490 or YBT020_26320.
- H(+) + 3-Oxooctanoyl-[acp] + NADPH <-> (3R)-3-Hydroxyoctanoyl-[acyl-carrier protein] + NADP(+) in the intracellular. (3R)-3-Hydroxyoctanoyl-[acyl-carrier-protein]:NADP+ oxidoreductase (EC 1.1.1.100, 2.3.1.85, 2.3.1.86), encoded by YBT020_00860 or YBT020_10215 or YBT020_16420 or YBT020_17410 or YBT020_18560 or YBT020_18900 or YBT020_22750.
- H2O + trans-Oct-2-enoyl-[acp] <-> (3R)-3-Hydroxyoctanoyl-[acyl-carrier protein] in the intracellular. (3R)-3-Hydroxybutanoyl-[acyl-carrier-protein] hydro-lyase (EC 2.3.1.85, 2.3.1.86, 4.2.1.58, 4.2.1.59, 4.2.1.61), encoded by YBT020_14490 or YBT020_26320.
- H(+) + 3-Oxohexanoyl-[acp] + NADPH <-> (R)-3-Hydroxyhexanoyl-[acp] + NADP(+) in the intracellular. (3R)-3-Hydroxyhexanoyl-[acyl-carrier-protein]:NADP+ oxidoreductase (EC 1.1.1.100, 2.3.1.85, 2.3.1.86), encoded by YBT020_00860 or YBT020_10215 or YBT020_16420 or YBT020_17410 or YBT020_18560 or YBT020_18900 or YBT020_22750.
- H2O + trans-Hex-2-enoyl-[acp] <-> (R)-3-Hydroxyhexanoyl-[acp] in the intracellular. (3R)-3-Hydroxybutanoyl-[acyl-carrier-protein] hydro-lyase (EC 2.3.1.85, 2.3.1.86, 4.2.1.58, 4.2.1.59), encoded by YBT020_14490 or YBT020_26320.
- H(+) + acetoacetyl-[acyl-carrier protein] + NADPH <-> NADP(+) + (3R)-3-Hydroxybutanoyl-[acyl-carrier protein] in the intracellular. (3R)-3-Hydroxybutanoyl-[acyl-carrier protein]:NADP+ oxidoreductase (EC 1.1.1.100, 2.3.1.85, 2.3.1.86), encoded by YBT020_00860 or YBT020_10215 or YBT020_16420 or YBT020_17410 or YBT020_18560 or YBT020_18900 or YBT020_22750.
- H2O + But-2-enoyl-[acyl-carrier protein] <-> (3R)-3-Hydroxybutanoyl-[acyl-carrier protein] in the intracellular. (3R)-3-Hydroxybutanoyl-[acyl-carrier-protein] hydro-lyase (EC 4.2.1.58, 4.2.1.59), encoded by YBT020_14490 or YBT020_26320.
- H(+) + trans-Tetradec-2-enoyl-[acp] + NADPH <-> NADP(+) + myristoyl-[acyl-carrier protein] in the intracellular. Tetradecanoyl-[acyl-carrier protein]:malonyl-CoA C-acyltransferase(decarboxylating, oxoacyl- and enoyl-reducing and thioester-hydrolysing) (EC 1.3.1.10, 2.3.1.85), encoded by YBT020_06755.
- CO(2) + 3-oxopalmitoyl-[acyl-carrier protein] + holo-[acyl-carrier protein] <-> carboxyacetyl-[acyl-carrier protein] + myristoyl-[acyl-carrier protein] in the intracellular. Tetradecanoyl-[acyl-carrier protein]:malonyl-[acyl-carrier-protein] C-acyltransferase (decarboxylating) (EC 2.3.1.179, 2.3.1.180, 2.3.1.41, 2.3.1.85, 2.3.1.86), encoded by YBT020_06550.
- acetyl-[acyl-carrier protein] + carboxyacetyl-[acyl-carrier protein] <-> acetoacetyl-[acyl-carrier protein] + CO(2) + holo-[acyl-carrier protein] in the intracellular. Acyl-[acyl-carrier-protein]:malonyl-[acyl-carrier-protein] C-acyltransferase (decarboxylating) (EC 2.3.1.179, 2.3.1.180, 2.3.1.41, 2.3.1.85, 2.3.1.86), encoded by YBT020_06545 or YBT020_09565 or YBT020_10020 or YBT020_16010 or YBT020_06550.
- CoA + acetyl-[acyl-carrier protein] <-> acetyl-CoA(4-) + holo-[acyl-carrier protein] in the intracellular. acetyl-CoA:[acyl-carrier-protein] S-acetyltransferase (EC 2.3.1.179, 2.3.1.180, 2.3.1.38, 2.3.1.41, 2.3.1.85, 2.3.1.86), encoded by YBT020_06545 or YBT020_09565 or YBT020_10020 or YBT020_16010.
- CO(2) + 3-Oxotetradecanoyl-[acp] + holo-[acyl-carrier protein] <-> carboxyacetyl-[acyl-carrier protein] + a dodecanoyl-[acp] in the intracellular. dodecanoyl-[acyl-carrier-protein]:malonyl-[acyl-carrier-protein] C-acyltransferase (decarboxylating) (EC 2.3.1.179, 2.3.1.180, 2.3.1.41, 2.3.1.85, 2.3.1.86), encoded by YBT020_06550.
- H(+) + NADH(2-) + trans-Dodec-2-enoyl-[acp] <-> a dodecanoyl-[acp] + NAD(+) in the intracellular. Dodecanoyl-[acyl-carrier protein]:malonyl-CoA C-acyltransferase(decarboxylating, oxoacyl- and enoyl-reducing) (EC 1.3.1.9, 2.3.1.86), encoded by YBT020_06755.
- H(+) + trans-Dodec-2-enoyl-[acp] + NADPH <-> NADP(+) + a dodecanoyl-[acp] in the intracellular. Dodecanoyl-[acyl-carrier protein]: malonyl-CoA C-acyltransferase(decarboxylating, oxoacyl- and enoyl-reducing and thioester-hydrolysing) (EC 1.3.1.10, 2.3.1.85), encoded by YBT020_06755.
- H(+) + trans-Dec-2-enoyl-[acp] + NADPH <-> decanoyl-[acyl-carrier protein] + NADP(+) in the intracellular. Decanoyl-[acyl-carrier protein]:malonyl-CoA C-acyltransferase(decarboxylating, oxoacyl- and enoyl-reducing and thioester-hydrolysing) (EC 1.3.1.10, 2.3.1.85), encoded by YBT020_06755.
- CO(2) + 3-Oxododecanoyl-[acp] + holo-[acyl-carrier protein] <-> decanoyl-[acyl-carrier protein] + carboxyacetyl-[acyl-carrier protein] in the intracellular. Decanoyl-[acyl-carrier protein]:malonyl-[acyl-carrier-protein] C-acyltransferase (decarboxylating) (EC 2.3.1.179, 2.3.1.180, 2.3.1.41, 2.3.1.85, 2.3.1.86), encoded by YBT020_06550.
- H(+) + NADH(2-) + trans-Dec-2-enoyl-[acp] <-> decanoyl-[acyl-carrier protein] + NAD(+) in the intracellular. Decanoyl-[acyl-carrier protein]:malonyl-CoA C-acyltransferase(decarboxylating, oxoacyl- and enoyl-reducing) (EC 1.3.1.9, 2.3.1.86), encoded by YBT020_06755.
- H(+) + NADH(2-) + trans-Tetradec-2-enoyl-[acp] <-> myristoyl-[acyl-carrier protein] + NAD(+) in the intracellular. Tetradecanoyl-[acyl-carrier protein]:malonyl-CoA C-acyltransferase(decarboxylating, oxoacyl- and enoyl-reducing) (EC 1.3.1.9, 2.3.1.86), encoded by YBT020_06755.
- H(+) + NADH(2-) + trans-Oct-2-enoyl-[acp] <-> NAD(+) + octanoyl-[acyl-carrier protein] in the intracellular. Octanoyl-[acyl-carrier protein]:malonyl-CoA C-acyltransferase(decarboxylating, oxoacyl- and enoyl-reducing) (EC 1.3.1.9, 2.3.1.86), encoded by YBT020_06755.
- H(+) + NADH(2-) + trans-Hex-2-enoyl-[acp] <-> Hexanoyl-[acp] + NAD(+) in the intracellular. Hexanoyl-[acyl-carrier protein]:malonyl-CoA C-acyltransferase(decarboxylating, oxoacyl- and enoyl-reducing) (EC 1.3.1.9, 2.3.1.86), encoded by YBT020_06755.
- CO(2) + 3-Oxooctanoyl-[acp] + holo-[acyl-carrier protein] <-> carboxyacetyl-[acyl-carrier protein] + Hexanoyl-[acp] in the intracellular. hexanoyl-[acyl-carrier protein]:malonyl-[acyl-carrier-protein] C-acyltransferase (decarboxylating) (EC 2.3.1.179, 2.3.1.180, 2.3.1.41, 2.3.1.85, 2.3.1.86), encoded by YBT020_06550.
- H(+) + trans-Hex-2-enoyl-[acp] + NADPH <-> Hexanoyl-[acp] + NADP(+) in the intracellular. Hexanoyl-[acyl-carrier protein]:oxoacyl- and enoyl-reducing and thioester-hydrolysing) (EC 1.3.1.10, 2.3.1.85), encoded by YBT020_06755.
- H(+) + trans-Oct-2-enoyl-[acp] + NADPH <-> NADP(+) + octanoyl-[acyl-carrier protein] in the intracellular. Octanoyl-[acyl-carrier protein]:malonyl-CoA C-acyltransferase(decarboxylating, oxoacyl- and enoyl-reducing and thioester-hydrolysing) (EC 1.3.1.10, 2.3.1.85), encoded by YBT020_06755.
- H(+) + But-2-enoyl-[acyl-carrier protein] + NADPH <-> Butyryl-[acp] + NADP(+) in the intracellular. Butyryl-[acyl-carrier protein]:malonyl-CoA C-acyltransferase(decarboxylating, oxoacyl- and enoyl-reducing and thioester-hydrolysing) (EC 1.3.1.10), encoded by YBT020_06755.
- CO(2) + 3-Oxohexanoyl-[acp] + holo-[acyl-carrier protein] <-> carboxyacetyl-[acyl-carrier protein] + Butyryl-[acp] in the intracellular. butyryl-[acyl-carrier protein]:malonyl-[acyl-carrier-protein] C-acyltransferase (decarboxylating) (EC 2.3.1.179, 2.3.1.180, 2.3.1.41, 2.3.1.85, 2.3.1.86), encoded by YBT020_06550.
- H(+) + NADH(2-) + But-2-enoyl-[acyl-carrier protein] <-> Butyryl-[acp] + NAD(+) in the intracellular. Butyryl-[acyl-carrier protein]:malonyl-CoA C-acyltransferase(decarboxylating, oxoacyl- and enoyl-reducing) (EC 1.3.1.9, 2.3.1.86), encoded by YBT020_06755.
- CO(2) + 3-Oxodecanoyl-[acp] + holo-[acyl-carrier protein] <-> carboxyacetyl-[acyl-carrier protein] + octanoyl-[acyl-carrier protein] in the intracellular. Octanoyl-[acyl-carrier protein]:malonyl-[acyl-carrier-protein] C-acyltransferase (decarboxylating) (EC 2.3.1.179, 2.3.1.180, 2.3.1.41, 2.3.1.85, 2.3.1.86), encoded by YBT020_06550.
- CoA + carboxyacetyl-[acyl-carrier protein] <-> malonyl-CoA(5-) + holo-[acyl-carrier protein] in the intracellular. Malonyl-CoA:[acyl-carrier-protein] S-malonyltransferase (EC 2.3.1.0, 2.3.1.39, 2.3.1.85, 2.3.1.86), encoded by YBT020_18905.
- H(+) + malonyl-CoA(5-) + ADP + phosphate <-> acetyl-CoA(4-) + ATP + bicarbonate in the intracellular. Acetyl-CoA:carbon-dioxide ligase (ADP-forming) (EC 6.4.1.2), encoded by YBT020_12695 or YBT020_12700 or YBT020_20650 or YBT020_20655 or YBT020_22620 or YBT020_22625.
- diphosphate(3-) + AMP + palmitoyl-CoA <-> palmitate + CoA + ATP in the intracellular. Palmitate:CoA ligase (AMP-forming) (EC 6.2.1.12, 6.2.1.3), encoded by YBT020_06155 or YBT020_22250.

Genes: YBT020_06755, YBT020_14490, YBT020_26320, YBT020_06550, YBT020_00860, YBT020_10215, YBT020_16420, YBT020_17410, YBT020_18560, YBT020_18900, YBT020_22750, YBT020_06545, YBT020_09565, YBT020_10020, YBT020_16010, YBT020_18905, YBT020_06155, YBT020_22250, YBT020_12695, YBT020_12700, YBT020_20650, YBT020_20655, YBT020_22620, YBT020_22625